One subsystem of E_coli_H10407 (behzadk/ParaGEM), a genome-scale metabolic model of an organism or community that the file does not name: 22 reactions and 26 genes.
The model file names no subsystems; reactions are grouped by the subsystem or pathway that their identifiers have in BiGG, VMH, KEGG or MetaCyc, so a group may be only a fragment of its pathway.

- D-Erythrose 4-phosphate + H2O + Phosphoenolpyruvate -> 2-Dehydro-3-deoxy-D-arabino-heptonate 7-phosphate + Phosphate in the cytosol. 3-deoxy-D-arabino-heptulosonate 7-phosphate synthetase (EC 2.5.1.54), encoded by CBJ00266_1 or CBJ01241_1 or CBJ02312_1.
- 2-Dehydro-3-deoxy-D-arabino-heptonate 7-phosphate -> 3-Dehydroquinate + Phosphate in the cytosol. 3-dehydroquinate synthase (EC 4.2.3.4), encoded by CBJ03141_1.
- 3-Dehydroquinate -> 3-Dehydroshikimate + H2O in the cytosol. 3-dehydroquinate dehydratase, irreversible (EC 4.2.1.10), encoded by CBJ01230_1.
- 3-Dehydroshikimate + H+ + NADPH <-> NADP+ + Shikimate in the cytosol. Shikimate dehydrogenase (EC 1.1.1.282), encoded by CBJ01229_1 or CBJ03034_1.
- ATP + Shikimate -> ADP + H+ + Shikimate 5-phosphate in the cytosol. Shikimate kinase (EC 2.7.1.71), encoded by CBI99946_1 or CBJ03142_1.
- Phosphoenolpyruvate + Shikimate 5-phosphate <-> 5-O-(1-Carboxyvinyl)-3-phosphoshikimate + Phosphate in the cytosol. 3-phosphoshikimate 1-carboxyvinyltransferase (EC 2.5.1.19), encoded by CBJ00484_1.
- 5-O-(1-Carboxyvinyl)-3-phosphoshikimate -> Chorismate + Phosphate in the cytosol. Chorismate synthase (EC 4.2.3.5), encoded by CBJ01969_1.
- Chorismate + L-Glutamine -> Anthranilate + L-Glutamate + H+ + Pyruvate in the cytosol. Anthranilate synthase (EC 4.1.3.27), encoded by CBJ00868_1 and CBJ00869_1.
- Anthranilate + 5-Phospho-alpha-D-ribose 1-diphosphate -> Diphosphate + N-(5-Phospho-D-ribosyl)anthranilate in the cytosol. Anthranilate phosphoribosyltransferase (EC 2.4.2.18), encoded by CBJ00376_1 or CBJ00868_1.
- N-(5-Phospho-D-ribosyl)anthranilate -> 1-(2-Carboxyphenylamino)-1-deoxy-D-ribulose 5-phosphate in the cytosol. Phosphoribosylanthranilate isomerase (irreversible) (EC 5.3.1.24), encoded by CBJ00867_1.
- 1-(2-Carboxyphenylamino)-1-deoxy-D-ribulose 5-phosphate + H+ -> C'-(3-Indolyl)-glycerol 3-phosphate + CO2 + H2O in the cytosol. Indole-3-glycerol-phosphate synthase (EC 4.1.1.48), encoded by CBJ00867_1.
- C'-(3-Indolyl)-glycerol 3-phosphate + L-Serine -> Glyceraldehyde 3-phosphate + H2O + L-Tryptophan in the cytosol. Tryptophan synthase (indoleglycerol phosphate) (EC 4.2.1.20), encoded by CBJ00865_1 and CBJ00866_1.
- H2O + L-Tryptophan <-> Indole + Ammonium + Pyruvate in the cytosol. Tryptophanase (L-tryptophan) (EC 4.1.99.1), encoded by CBJ03503_1.
- Indole + L-Serine -> H2O + L-Tryptophan in the cytosol. Tryptophan synthase (indole) (EC 4.2.1.20), encoded by CBJ00865_1 and CBJ00866_1.
- C'-(3-Indolyl)-glycerol 3-phosphate -> Glyceraldehyde 3-phosphate + Indole in the cytosol. Tryptophan synthase (indoleglycerol phosphate) (EC 4.2.1.20), encoded by CBJ00865_1 and CBJ00866_1.
- 2-Oxoglutarate + L-Phenylalanine <-> L-Glutamate + Phenylpyruvate in the cytosol. Phenylalanine transaminase (EC 2.6.1.9), encoded by CBJ00137_1 or CBJ00504_1 or CBJ01014_1 or CBJ03557_1 or CBJ03870_1.
- 2-Oxoglutarate + L-Tyrosine <-> 3-(4-Hydroxyphenyl)pyruvate + L-Glutamate in the cytosol. Tyrosine transaminase (EC 2.6.1.1, 2.6.1.5, 2.6.1.57), encoded by CBJ00137_1 or CBJ00504_1 or CBJ01014_1 or CBJ03870_1.
- Chorismate -> Prephenate in the cytosol. Chorismate mutase (EC 5.4.99.5), encoded by CBJ02310_1 or CBJ02311_1.
- NAD+ + Prephenate -> 3-(4-Hydroxyphenyl)pyruvate + CO2 + NADH in the cytosol. Prephenate dehydrogenase (EC 1.3.1.12), encoded by CBJ02311_1.
- H+ + Prephenate -> CO2 + H2O + Phenylpyruvate in the cytosol. Prephenate dehydratase (EC 4.2.1.91), encoded by CBJ02310_1.
- NAD+ + Quinate <-> 3-Dehydroquinate + 2 H+ + NADH in the cytosol. Quinate dehydrogenase (EC 1.1.1.282), encoded by CBJ01229_1.
- H2O + Phosphotyrosine -> Phosphate + L-Tyrosine in the periplasm. Phospho-L-tyrosine phosphatase (periplasmic), encoded by CBJ03871_1.

Subsystem: Tyrosine, Tryptophan, and Phenylalanine Metabolism